One subsystem of 2702.165 (emmamglass/bacterialvaginosis_interactions), a genome-scale metabolic model of Gardnerella vaginalis: 4 reactions and 2 genes.
The model file names no subsystems; reactions are grouped by the subsystem or pathway that their identifiers have in BiGG, VMH, KEGG or MetaCyc, so a group may be only a fragment of its pathway.
The model names genes by KEGG entries, such as abs:AZOBR_p1130155. These are probably homologs, not this organism's own genes.

reaction | equation | compartment | EC | gene rule | PMID
4-Glutathionyl Cyclophosphamide Hydrolase | Aldophosphamide + GSH <-> 4-Glutathionyl cyclophosphamide + H2O | cytosol | 2.5.1.18 | abs:AZOBR_p1130155 | -
2-phenyl-1,3-propanediol monocarbamate:NAD+ oxidoreductase | 2-Phenyl-1,3-propanediol monocarbamate + NAD <-> 3-Carbamoyl-2-phenylpropionaldehyde + NADH + H+ | cytosol | 1.1.1.1 | gvg:HMPREF0421_20841 | -
4-hydroxy-5-phenyltetrahydro-1,3-oxazin-2-one:NAD+ oxidoreductase | 4-Hydroxy-5-phenyltetrahydro-1,3-oxazin-2-one + NAD -> 5-Phenyl-1,3-oxazinane-2,4-dione + NADH + H+ | cytosol | 1.1.1.1 | gvg:HMPREF0421_20841 | -
alcophosphamide:NAD+ oxidoreductase | NADH + H+ + Aldophosphamide <-> Alcophosphamide + NAD | cytosol | 1.1.1.1 | gvg:HMPREF0421_20841 | -

Subsystem: Drug metabolism - cytochrome P450